One subsystem of Model Exported from COBRA Toolbox (emilpaulitz/PCM), a genome-scale metabolic model of Arabidopsis thaliana: 10 reactions and 5 genes.

1. 2-isopentenyl-diphosphate:AMP delta2-isopentenyltransferase, EC 2.5.1.27
   Adenosine 5-monophosphate + 2 H+, proton + Dimethylallyl_diphosphate + 308.881 prot_Q9C6L1 → Diphosphate, Pyrophosphate + N6-Prenyladenosine 5'-phosphate  (chloroplast)
   Genes: IPT6 [At1g25410]
   Rhea 15285, 15286; KEGG R04038; MetaNetX MNXR108610

2. 2-isopentenyl-diphosphate:AMP delta2-isopentenyltransferase, EC 2.5.1.27
   Adenosine 5-monophosphate + 2 H+, proton + Dimethylallyl_diphosphate + 328.221 prot_Q94ID3 → Diphosphate, Pyrophosphate + N6-Prenyladenosine 5'-phosphate  (chloroplast)
   Genes: IPT1 [At1g68460]
   Rhea 15285, 15286; KEGG R04038; MetaNetX MNXR108610

3. dimethylallyl-diphosphate:ATP dimethylallyltransferase, EC 2.5.1.112
   Adenosine 5-triphosphate + 4 H+, proton + Dimethylallyl_diphosphate + 1.05538 prot_Q9C6L1 → Diphosphate, Pyrophosphate + N6-Prenyladenosine 5'-triphosphate  (chloroplast)
   Genes: IPT6 [At1g25410]
   Rhea 36331, 36332; KEGG R08051; MetaNetX MNXR111632

4. dimethylallyl-diphosphate:ATP dimethylallyltransferase, EC 2.5.1.112
   Adenosine 5-triphosphate + 4 H+, proton + Dimethylallyl_diphosphate + 7.69253 prot_Q9LJL4 → Diphosphate, Pyrophosphate + N6-Prenyladenosine 5'-triphosphate  (chloroplast)
   Genes: IPT8 [At3g19160]
   Rhea 36331, 36332; KEGG R08051; MetaNetX MNXR111632

5. dimethylallyl-diphosphate:ATP dimethylallyltransferase, EC 2.5.1.112
   Adenosine 5-triphosphate + 4 H+, proton + Dimethylallyl_diphosphate + 0.300919 prot_Q93WC9 → Diphosphate, Pyrophosphate + N6-Prenyladenosine 5'-triphosphate  (chloroplast)
   Genes: IPT3 [At3g63110]
   Rhea 36331, 36332; KEGG R08051; MetaNetX MNXR111632

6. dimethylallyl-diphosphate:ATP dimethylallyltransferase, EC 2.5.1.112
   Adenosine 5-triphosphate + 4 H+, proton + Dimethylallyl_diphosphate + 3.08052 prot_Q94ID2 → Diphosphate, Pyrophosphate + N6-Prenyladenosine 5'-triphosphate  (chloroplast)
   Genes: IPT5 [At5g19040]
   Rhea 36331, 36332; KEGG R08051; MetaNetX MNXR111632

7. dimethylallyl-diphosphate:ADP dimethylallyltransferase, EC 2.5.1.112
   Adenosine 5-diphosphate + 3 H+, proton + Dimethylallyl_diphosphate + 0.985735 prot_Q9C6L1 → Diphosphate, Pyrophosphate + N6-Prenyladenosine 5'-diphosphate  (chloroplast)
   Genes: IPT6 [At1g25410]
   Rhea 36327, 36328; KEGG R08052; MetaNetX MNXR111633

8. dimethylallyl-diphosphate:ADP dimethylallyltransferase, EC 2.5.1.112
   Adenosine 5-diphosphate + 3 H+, proton + Dimethylallyl_diphosphate + 3.20312 prot_Q9LJL4 → Diphosphate, Pyrophosphate + N6-Prenyladenosine 5'-diphosphate  (chloroplast)
   Genes: IPT8 [At3g19160]
   Rhea 36327, 36328; KEGG R08052; MetaNetX MNXR111633

9. dimethylallyl-diphosphate:ADP dimethylallyltransferase, EC 2.5.1.112
   Adenosine 5-diphosphate + 3 H+, proton + Dimethylallyl_diphosphate + 0.264366 prot_Q93WC9 → Diphosphate, Pyrophosphate + N6-Prenyladenosine 5'-diphosphate  (chloroplast)
   Genes: IPT3 [At3g63110]
   Rhea 36327, 36328; KEGG R08052; MetaNetX MNXR111633

10. dimethylallyl-diphosphate:ADP dimethylallyltransferase, EC 2.5.1.112
   Adenosine 5-diphosphate + 3 H+, proton + Dimethylallyl_diphosphate + 2.35753 prot_Q94ID2 → Diphosphate, Pyrophosphate + N6-Prenyladenosine 5'-diphosphate  (chloroplast)
   Genes: IPT5 [At5g19040]
   Rhea 36327, 36328; KEGG R08052; MetaNetX MNXR111633

Subsystem: MetaCyc:trans-zeatin biosynthesis